Methionine and cysteine metabolism in an organism or community that the file does not name
Subsystem of Pseudogracilibacillus_sp_MAG_01_testmultiplegenomes (TheMEMOLab/SalmonMicrobialGenomeAtlas_SMGA), a genome-scale metabolic model of an organism or community that the file does not name. It holds 20 reactions and 15 genes.

1. Methyltransferase
   5 Methyltetrahydropteroyltri L glutamate + S-Adenosyl-L-homocysteine + H+ ⇌ S-Adenosyl-L-methionine + Tetrahydropteroyltri L glutamate  (cytosol)
   Genes: Pseudogracilibacillus_sp._MAG_01__testmultiplegenomes.RAST.CDS.1507

2. O-acetylhomoserine (thiol)-lyase, EC 2.5.1.49
   O-Acetyl-L-homoserine + Hydrogen sulfide → Acetate + H+ + L-homocysteine  (cytosol)
   Genes: Pseudogracilibacillus_sp._MAG_01__testmultiplegenomes.RAST.CDS.1339

3. O-Acetyl-L-homoserine acetate-lyase
   O-Acetyl-L-homoserine + Reduced thioredoxin + thiosulfate(2-) ⇌ Acetate + H+ + L-homocysteine + Sulfite + Oxidized thioredoxin  (cytosol)
   Genes: Pseudogracilibacillus_sp._MAG_01__testmultiplegenomes.RAST.CDS.1339

4. cysteine synthase (Thiosulfate)
   O-Acetyl-L-serine + Reduced thioredoxin + thiosulfate(2-) ⇌ Acetate + L-cysteine + H+ + Sulfite + Oxidized thioredoxin  (cytosol)
   Genes: Pseudogracilibacillus_sp._MAG_01__testmultiplegenomes.RAST.CDS.1542

5. Cysteine Transaminase, EC 2.6.1.1, 2.6.1.3
   2-Oxoglutarate + L-cysteine ⇌ L-glutamate + 3-mercaptopyruvate  (cytosol)
   Genes: Pseudogracilibacillus_sp._MAG_01__testmultiplegenomes.RAST.CDS.1331 or Pseudogracilibacillus_sp._MAG_01__testmultiplegenomes.RAST.CDS.1618

6. 2-keto-4-methylthiobutyrate transamination, EC 2.6.1.5, 2.6.1.57
   2-keto-4-methylthiobutyrate + L-glutamate → 2-Oxoglutarate + L-methionine  (cytosol)
   Genes: Pseudogracilibacillus_sp._MAG_01__testmultiplegenomes.RAST.CDS.1180

7. Methionine Adenosyltransferase, EC 2.5.1.6
   ATP + H2O + L-methionine → S-Adenosyl-L-methionine + phosphate + Diphosphate  (cytosol)
   Genes: Pseudogracilibacillus_sp._MAG_01__testmultiplegenomes.RAST.CDS.363

8. L-methionine-S-oxide reductase, reversible
   L-Methionine Sulfoxide + Reduced thioredoxin ⇌ H2O + L-methionine + Oxidized thioredoxin  (cytosol)
   Genes: Pseudogracilibacillus_sp._MAG_01__testmultiplegenomes.RAST.CDS.1633

9. O-Acetyl-L-homoserine succinate-lyase (adding cysteine), EC 2.5.1.48
   O-Acetyl-L-homoserine + L-cysteine → Acetate + L-cystathionine + H+  (cytosol)
   Genes: Pseudogracilibacillus_sp._MAG_01__testmultiplegenomes.RAST.CDS.1505

10. O-succinylhomoserine lyase (L-cysteine), EC 2.5.1.48
   L-cysteine + O-Succinyl-L-homoserine → L-cystathionine + H+ + Succinate  (cytosol)
   Genes: Pseudogracilibacillus_sp._MAG_01__testmultiplegenomes.RAST.CDS.1505 or Pseudogracilibacillus_sp._MAG_01__testmultiplegenomes.RAST.CDS.1339

11. 5 methyltetrahydropteroyltriglutamate homocysteine S methyltransferase
   5 Methyltetrahydropteroyltri L glutamate + L-homocysteine → L-methionine + Tetrahydropteroyltri L glutamate  (cytosol)
   Genes: Pseudogracilibacillus_sp._MAG_01__testmultiplegenomes.RAST.CDS.1507

12. homoserine O-succinyltransferase, EC 2.3.1.46
   L-homoserine + Succinyl-CoA → CoA + O-Succinyl-L-homoserine  (cytosol)
   Genes: Pseudogracilibacillus_sp._MAG_01__testmultiplegenomes.RAST.CDS.492

13. O-succinylhomoserine lyase (H2S), irreversible, EC 2.5.1.-, 2.5.1.48
   Hydrogen sulfide + O-Succinyl-L-homoserine → H+ + L-homocysteine + Succinate  (cytosol)
   Genes: Pseudogracilibacillus_sp._MAG_01__testmultiplegenomes.RAST.CDS.1505 or Pseudogracilibacillus_sp._MAG_01__testmultiplegenomes.RAST.CDS.1339

14. O-succinylhomoserine lyase (elimination)
   H2O + O-Succinyl-L-homoserine → 2-Oxobutanoate + H+ + Ammonium + Succinate  (cytosol)
   Genes: Pseudogracilibacillus_sp._MAG_01__testmultiplegenomes.RAST.CDS.1505

15. L-methionine-R-sulfoxide reductase, EC 1.8.4.14
   L-methionine-R-sulfoxide + Reduced thioredoxin → H2O + L-methionine + Oxidized thioredoxin  (cytosol)
   Genes: Pseudogracilibacillus_sp._MAG_01__testmultiplegenomes.RAST.CDS.1633

16. RE3009C
   Phosphoadenosine phosphosulfate + Reduced thioredoxin → 2 H+ + adenosine 3,5-bismonophosphate(4-) + Sulfite + Oxidized thioredoxin  (cytosol)
   Genes: Pseudogracilibacillus_sp._MAG_01__testmultiplegenomes.RAST.CDS.1678 or Pseudogracilibacillus_sp._MAG_01__testmultiplegenomes.RAST.CDS.173 or Pseudogracilibacillus_sp._MAG_01__testmultiplegenomes.RAST.CDS.1241

17. S-ribosylhomocysteine cleavage enzyme, EC 4.4.1.21
   S-Ribosyl-L-homocysteine → 4,5-dihydroxy-2,3-pentanedione + L-homocysteine  (cytosol)

18. Serine acetyltransferase (EC 2.3.1.30)
   Acetyl-CoA + L-serine → O-Acetyl-L-serine + CoA  (cytosol)
   Genes: Pseudogracilibacillus_sp._MAG_01__testmultiplegenomes.RAST.CDS.1169

19. cysteine synthase, EC 2.5.1.47, 2.5.1.65
   O-Acetyl-L-serine + Hydrogen sulfide → Acetate + L-cysteine + H+  (cytosol)
   Genes: Pseudogracilibacillus_sp._MAG_01__testmultiplegenomes.RAST.CDS.1542

20. L-Serine Ammonia-Lyase Ec:4.3.1.17
   L-serine → Ammonium + Pyruvate  (cytosol)
   Genes: Pseudogracilibacillus_sp._MAG_01__testmultiplegenomes.RAST.CDS.913

Genes: Pseudogracilibacillus_sp._MAG_01__testmultiplegenomes.RAST.CDS.1507, Pseudogracilibacillus_sp._MAG_01__testmultiplegenomes.RAST.CDS.1339, Pseudogracilibacillus_sp._MAG_01__testmultiplegenomes.RAST.CDS.1542, Pseudogracilibacillus_sp._MAG_01__testmultiplegenomes.RAST.CDS.1331, Pseudogracilibacillus_sp._MAG_01__testmultiplegenomes.RAST.CDS.1618, Pseudogracilibacillus_sp._MAG_01__testmultiplegenomes.RAST.CDS.492, Pseudogracilibacillus_sp._MAG_01__testmultiplegenomes.RAST.CDS.363, Pseudogracilibacillus_sp._MAG_01__testmultiplegenomes.RAST.CDS.1505, Pseudogracilibacillus_sp._MAG_01__testmultiplegenomes.RAST.CDS.1633, Pseudogracilibacillus_sp._MAG_01__testmultiplegenomes.RAST.CDS.1678, Pseudogracilibacillus_sp._MAG_01__testmultiplegenomes.RAST.CDS.173, Pseudogracilibacillus_sp._MAG_01__testmultiplegenomes.RAST.CDS.1241, Pseudogracilibacillus_sp._MAG_01__testmultiplegenomes.RAST.CDS.1169, Pseudogracilibacillus_sp._MAG_01__testmultiplegenomes.RAST.CDS.1180, Pseudogracilibacillus_sp._MAG_01__testmultiplegenomes.RAST.CDS.913